D-phenylglycine degradation in an organism or community that the file does not name
Subsystem of filtered-Reactions.tbl (DriesClose/Validation-PaRMMoSaHN), a genome-scale metabolic model of an organism or community that the file does not name. It holds 6 reactions and 1 gene.

1. 4-hydroxybenzaldehyde:NAD+ oxidoreductase, EC 1.2.1.28
   H2O + NAD + p-Hydroxybenzaldehyde ⇌ 2 H+ + NADH + 4-Hydroxybenzoate  (cytosol)

2. Benzaldehyde:NAD+ oxidoreductase, EC 1.2.1.28
   H2O + NAD + Benzaldehyde ⇌ 2 H+ + NADH + Benzoate  (cytosol)
   Genes: BCPNCO_19415

3. p-Methylbenzaldehyde:NADP+ oxidoreductase, EC 1.2.1.7
   H2O + NADP + p-Tolualdehyde ⇌ 2 H+ + NADPH + Toluate  (cytosol)
   Genes: BCPNCO_19415

4. rxn03934, EC 1.2.1.7
   H2O + NADP + o-Tolualdehyde ⇌ 2 H+ + NADPH + o-Toluate  (cytosol)
   Genes: BCPNCO_19415

5. rxn03935, EC 1.2.1.7
   H2O + NADP + m-Tolualdehyde ⇌ 2 H+ + NADPH + m-toluate  (cytosol)
   Genes: BCPNCO_19415

6. 3-hydroxybenzaldehyde:NAD+ oxidoreductase, EC 1.2.1.28
   H2O + NAD + 3-Hydroxybenzaldehyde ⇌ 2 H+ + NADH + 3-Hydroxybenzoate  (cytosol)